One subsystem of 143387.63 (emmamglass/PATHGENN), a genome-scale metabolic model of Fusobacterium necrophorum subsp. funduliforme: 8 reactions and 7 genes.
The model file names no subsystems; reactions are grouped by the subsystem or pathway that their identifiers have in BiGG, VMH, KEGG or MetaCyc, so a group may be only a fragment of its pathway.
The model names genes by KEGG entries, such as fnf:BSQ88_09360. These are probably homologs, not this organism's own genes.

reaction | equation | compartment | EC | gene rule | PMID
CTP:D-Tagatose 6-phosphate 1-phosphotransferase | D-Tagatose 6-phosphate + CTP <=> D-Tagatose 1,6-biphosphate + H+ + CDP | cytosol | 2.7.1.11 | fnf:BSQ88_09360 | -
ITP:D-Tagatose 6-phosphate 1-phosphotransferase | ITP + D-Tagatose 6-phosphate <=> IDP + H+ + D-Tagatose 1,6-biphosphate | cytosol | 2.7.1.11 | fnf:BSQ88_09360 | -
UTP:D-Tagatose 6-phosphate 1-phosphotransferase | UTP + D-Tagatose 6-phosphate <=> UDP + H+ + D-Tagatose 1,6-biphosphate | cytosol | 2.7.1.11 | fnf:BSQ88_09360 | -
ATP:D-tagatose-6-phosphate 1-phosphotransferase | ATP + D-Tagatose 6-phosphate <=> ADP + H+ + D-Tagatose 1,6-biphosphate | cytosol | 2.7.1.11, 2.7.1.144, 2.7.1.56 | fnf:BSQ88_09360 | -
Protein-N(pai)-phosphohistidine:sugar N(pai)-phosphotransferase | Dulcose + Protein N-pros-phosphohistidine <=> Galactitol 1-phosphate + Protein histidine | cytosol | 2.7.1.69 | fva:FV113G1_16350 or fva:FV113G1_16360 or fva:FV113G1_16370 | -
4-epimerase | UDP-glucose <=> UDP-galactose | cytosol | 5.1.3.2 | fnf:BSQ88_05735 | -
UDPglucose:alpha-D-galactose-1-phosphate uridylyltransferase | D-Galactose 1-phosphate + UDP-glucose <=> UDP-galactose + Glucose-1-phosphate | cytosol | 2.7.7.12 | fnf:BSQ88_05740 | -
ATP:D-galactose 1-phosphotransferase | Galactose + ATP <=> ADP + H+ + D-Galactose 1-phosphate | cytosol | 2.7.1.6 | fnf:BSQ88_05745 | -

Genes: fnf:BSQ88_09360, fva:FV113G1_16350, fva:FV113G1_16360, fva:FV113G1_16370, fnf:BSQ88_05735, fnf:BSQ88_05740, fnf:BSQ88_05745

Subsystem: Galactose metabolism